1340842.3 (emmamglass/Bacterial_Pathogens_GENRE_Database): Peptidoglycan biosynthesis
Organism: Campylobacter jejuni subsp. jejuni str. RM3420
7 reactions and 12 genes.
The model file names no subsystems; reactions are grouped by the subsystem or pathway that their identifiers have in BiGG, VMH, KEGG or MetaCyc, so a group may be only a fragment of its pathway.
Identifiers like psed:DM292_00360 are KEGG genes, often of other species, which seem to stand in for this genome's matching genes.

- Bactoprenyl diphosphate + H2O → Undecaprenylphosphate + Phosphate + 2 H+ in the cytosol. Undecaprenyl-diphosphate phosphohydrolase (EC 3.6.1.27), encoded by psed:DM292_00360 or cjj:CJJ81176_0237.
- UDPMurAc(oyl-L-Ala-D-gamma-Glu-L-Lys-D-Ala-D-Ala) + Undecaprenylphosphate ⇌ MurAc(oyl-L-Ala-D-gamma-Glu-L-Lys-D-Ala-D-Ala)-diphospho- undecaprenol + UMP in the cytosol. Udpmurac(Oyl-L-Ala-D-Gamma-Glu-L-Lys-D-Ala-D-Ala):Undecaprenyl-Phosphate Phospho-N-Acetylmuramoyl-Pentapeptide-Transferase (EC 2.7.8.13), encoded by cjj:CJJ81176_0459.
- UDP-N-acetylmuramoyl-L-alanyl-D-glutamyl-6-carboxy-L-lysyl-D-alanyl- D-alanine + Undecaprenylphosphate ⇌ UMP + Undecaprenyl-diphospho-N-acetylmuramoyl-L-alanyl-D-glutamyl-meso-2-6-diaminopimeloyl-D-alanyl-D-alanine in the cytosol. Udp-N-Acetylmuramoyl-L-Alanyl-Gamma-D-Glutamyl-Meso-2,6-Diaminopimeloyl-D-Alanyl-D-Alanine:Undecaprenyl-Phosphate Phospho-N-Acetylmuramoyl-Pentapeptide-Transferase (EC 2.7.8.13), encoded by cjj:CJJ81176_0459.
- Undecaprenyl-diphospho-N-acetylmuramoyl-L-alanyl-D-glutamyl-meso-2-6-diaminopimeloyl-D-alanyl-D-alanine + UDP-N-acetylglucosamine ⇌ Undecaprenyl-diphospho-N-acetylmuramoyl--N-acetylglucosamine-L-ala-D-glu-meso-2-6-diaminopimeloyl-D-ala-D-ala + UDP in the cytosol. Udp-N-Acetyl-D-Glucosamine:Undecaprenyl-Diphospho-N-Acetylmuramoyl-L-Alanyl-Gamma-D-Glutamyl-Meso-2,6-Diaminopimeloyl-D-Alanyl-D-Alanine 4-Beta-N-Acetylglucosaminlytransferase (EC 2.4.1.227), encoded by cje:Cj1039 or lxy:O159_16300.
- MurAc(oyl-L-Ala-D-gamma-Glu-L-Lys-D-Ala-D-Ala)-diphospho- undecaprenol + UDP-N-acetylglucosamine ⇌ Undecaprenyl-diphospho-N-acetylmuramoyl-(N-acetylglucosamine)-L-alanyl-gamma-D-glutamyl-L-lysyl-D-alanyl-D-alanine + UDP in the cytosol. Udp-N-Acetyl-D-Glucosamine:N-Acetyl-Alpha-D-Muramyl(Oyl-L-Ala-Gamma-D-Glu-L-Lys-D-Ala-D-Ala)-Diphosphoundecaprenol 4-Beta-N-Acetylglucosaminlytransferase (EC 2.4.1.227), encoded by cje:Cj1039 or lxy:O159_16300.
- Bactoprenyl diphosphate → Undecaprenyl-diphospho-N-acetylmuramoyl--N-acetylglucosamine-L-ala-D-glu-meso-2-6-diaminopimeloyl-D-ala-D-ala in the cytosol. [Poly-N-Acetyl-D-Glucosaminyl-(1->4)-(N-Acetyl-D-Muramoylpentapeptide)]-Diphosphoundecaprenol:[N-Acetyl-D-Glucosaminyl-(1->4)-N-Acetyl-D-Muramoylpentapeptide]-Diphosphoundecaprenol Polysaccharidetransferase (EC 2.4.1.129), encoded by abac:LuPra_04387 or clb:Clo1100_0736 or cpy:Cphy_1337 or dgi:Desgi_2834.
- UDP-N-acetylmuramoyl-L-alanyl-D-glutamyl-L-lysine + ATP + Ala-Ala ⇌ UDP-N-acetylmuramoyl-L-alanyl-D-glutamyl-L-lysyl-D-alanyl-D-alanine + ADP + Phosphate + H+ in the cytosol. Udp-N-Acetylmuramoyl-L-Alanyl-D-Glutamyl-L-Lysine:Alanyl-D-Alanine Ligase (Adp-Forming) (EC 6.3.2.10), encoded by hmo:HM1_1592 or cje:Cj0795c or kim:G3T16_04170.